One subsystem of model_Formicicum_BIT2 (pg42876/Formicicum_project), a genome-scale metabolic model of an organism or community that the file does not name: 3 reactions and 3 genes.
The model file names no subsystems; reactions are grouped by the subsystem or pathway that their identifiers have in BiGG, VMH, KEGG or MetaCyc, so a group may be only a fragment of its pathway.

- Lipopolysacharide LPS from P putida KT2440 [periplasm] + ATP [cytosol] + H2O [cytosol] => H+ [cytosol] + Phosphate [cytosol] + Lipopolysacharide LPS from P putida KT2440 [extracellular space] + ADP [cytosol]. atp_c + h2o_c + lpspput_p → adp_c + h_c + pi_c + lpspput_e, no gene assigned.
- GDP D rhamnose + Undecaprenyl diphospho N-acetyl-glucosamine => GMP + Rhamnosyl alpha 1 3 N acetyl glucosamine undecaprenyl diphosphate in the cytosol. unaga_c + gdpdrhmn_c → gmp_c + rhma13unaga_c, encoded by EKF84909.
- 2 GDP D rhamnose + Rhamnosyl alpha 1 3 N acetyl glucosamine undecaprenyl diphosphate => 3n Rhamnosyl alfa 1 3 N acetyl glucosamine undecaprenyl diphosphate + 2 GMP in the cytosol. 2.0 gdpdrhmn_c + rhma13unaga_c → 2.0 gmp_c + 3_rhma13unaga_c, encoded by EKF86489 or EKF84902.

Subsystem: Cell Envelope Biosynthesis, O antigen Biosynthesis